# Penicillin and cephalosporin biosynthesis - Rhodococcus sp. JS3073
KEGG pathway rhjs00311
Organism: Rhodococcus sp. JS3073 (Prokaryotes > Bacteria > Actinomycetota > Rhodococcus)
Genes are placed on KEGG's reference pathway by orthology. The organism may not use every step.
Only part of this genome's gene assignments is listed here.
Class: Metabolism > Biosynthesis of other secondary metabolites

Reactions
* Penicillin => 6-Aminopenicillanate. Penicillin + H2O <=> Carboxylate + 6-Aminopenicillanate (R02170, EC 3.5.1.11). Catalysed by penicillin G amidase: OYT95_28270.

Other genes on the map
* OYT95_14560: C45 family autoproteolytic acyltransferase\/hydrolase [K19200]
* OYT95_17935: C45 family autoproteolytic acyltransferase\/hydrolase [K19200]
